One subsystem of coefficient_update (AzizBenA/iABA974_SoF1_GEM), a genome-scale metabolic model of an organism or community that the file does not name: 3 reactions and 2 genes.
The model file names no subsystems; reactions are grouped by the subsystem or pathway that their identifiers have in BiGG, VMH, KEGG or MetaCyc, so a group may be only a fragment of its pathway.

- (S)-3-Methyl-2-oxopentanoate + L-Glutamate ⇌ 2-Oxoglutarate + L-Isoleucine in the cytosol. Branched-chain-amino-acid transaminase, encoded by AAFOLC_22200.
- 2-Oxoglutarate + D-Alanine ⇌ D-Glutamate + Pyruvate in the cytosol. D-alanine transaminase (EC 2.6.1.21), encoded by AAFOLC_15040.
- (S)-3-Methyl-2-oxopentanoate + Coenzyme A + 4 H+ + Nicotinamide adenine dinucleotide → CO2 + 2-methylbutanoyl-CoA + Nicotinamide adenine dinucleotide - reduced in the cytosol. OIVD2E, no gene assigned.

Subsystem: Stickland Reaction